Lipopolysaccharide Biosynthesis / Recycling in Phascolarctobacterium succinatutens YIT 12067
Subsystem of EMBL GEMs Phascolarctobacterium succinatutens YIT 12067, a genome-scale metabolic model of Phascolarctobacterium succinatutens YIT 12067. It holds 52 reactions and 21 genes.
The model file names no subsystems; reactions are grouped by the subsystem or pathway that their identifiers have in BiGG, VMH, KEGG or MetaCyc, so a group may be only a fragment of its pathway.

1. 3-deoxy -D-manno-octulosonic -acid 8-phosphate synthase (KDOPS), EC 2.5.1.55
   D-Arabinose 5-phosphate + H2O + Phosphoenolpyruvate → 3-Deoxy-D-manno-octulosonate 8-phosphate + Phosphate  (cytosol)
   Genes: WP_009144993.1

2. 3-deoxy-manno-octulosonate-8-phosphatase (KDOPP), EC 3.1.3.45
   H2O + 3-Deoxy-D-manno-octulosonate 8-phosphate → 3-Deoxy-D-manno-2-octulosonate + Phosphate  (cytosol)
   Genes: WP_009144995.1

3. 3-deoxy-manno-octulosonate cytidylyltransferase (KDOCT2), EC 2.7.7.38
   CTP + 3-Deoxy-D-manno-2-octulosonate → CMP-3-deoxy-D-manno-octulosonate + Diphosphate  (cytosol)
   Genes: kdsB

4. 3-deoxy-D-manno-octulosonic acid transferase (MOAT), EC 2.4.99.12
   CMP-3-deoxy-D-manno-octulosonate + 2,3,2'3'-Tetrakis(beta-hydroxymyristoyl)-D-glucosaminyl-1,6-beta-D-glucosamine 1,4'-bisphosphate → CMP + H+ + KDO-lipid IV(A)  (cytosol)
   Genes: WP_009144991.1

5. 3-deoxy-D-manno-octulosonic acid transferase (MOAT2), EC 2.4.99.13
   CMP-3-deoxy-D-manno-octulosonate + KDO-lipid IV(A) → CMP + H+ + KDO(2)-lipid IV(A)  (cytosol)
   Genes: WP_009144991.1

6. Endotoxin Synthesis (lauroyl transferase) (EDTXS1), EC 2.3.1.241
   Dodecanoyl-ACP (n-C12:0ACP) + KDO(2)-lipid IV(A) → Acyl carrier protein + KDO(2)-lipid IV(A) with laurate  (cytosol)
   Genes: M5E81_RS01390

7. UDP-N-acetylglucosamine acyltransferase (UAGAAT), EC 2.3.1.129
   (R)-3-Hydroxytetradecanoyl-[acyl-carrier protein] + UDP-N-acetyl-D-glucosamine ⇌ Acyl carrier protein + UDP-3-O-(3-hydroxytetradecanoyl)-N-acetylglucosamine  (cytosol)
   Genes: WP_009144987.1

8. UDP-2-N-acetylglucose-2,3-diamine acyltransferase (UAGAATN)
   (R)-3-Hydroxytetradecanoyl-[acyl-carrier protein] + UDP-2-N-acetylglucose-2,3-diamine ⇌ Acyl carrier protein + H+ + UDP-3-N-(3-hydroxytetradecanoyl)-2-N-acetylglucosediamine  (cytosol)
   Genes: WP_009144987.1

9. UDP-3-N-2-N-acetylglucosediamine deacetylase (UHGADAN)
   H2O + UDP-3-N-(3-hydroxytetradecanoyl)-2-N-acetylglucosediamine → Acetate + UDP-3-N-(3-hydroxytetradecanoyl)-glucose-2,3-diamine  (cytosol)

10. UDP-3-N-(3-hydroxymyristoyl)glucosediamine 2-N-acyltransferase (U23GAATN)
   (R)-3-Hydroxytetradecanoyl-[acyl-carrier protein] + UDP-3-N-(3-hydroxytetradecanoyl)-glucose-2,3-diamine → Acyl carrier protein + H+ + UDP-2,3-bis(3-hydroxytetradecanoyl)glucosediamine  (cytosol)
   Genes: lpxD

11. Lipid A disaccaride synthase (glucosediaminyl) (LPADSSN)
   2,3-Bis(3-hydroxytetradecanoyl)-beta-D-glucosediamine 1-phosphate + UDP-2,3-bis(3-hydroxytetradecanoyl)glucosediamine → H+ + UDP + Lipid A Disaccharide (glucosediaminyl)  (cytosol)
   Genes: WP_009144989.1

12. Tetraacyldisaccharide 4'kinase (glucosediaminyl) (TDSKN)
   ATP + Lipid A Disaccharide (glucosediaminyl) → ADP + H+ + 2,3,2'3'-Tetrakis(beta-hydroxymyristoyl)-D-glucosaminyl-1,6-beta-D-glucosediaminyl 1,4'-bisphosphate  (cytosol)

13. 3-deoxy-D-manno-octulosonic acid transferase (glucosediaminyl) (MOATN)
   CMP-3-deoxy-D-manno-octulosonate + 2,3,2'3'-Tetrakis(beta-hydroxymyristoyl)-D-glucosaminyl-1,6-beta-D-glucosediaminyl 1,4'-bisphosphate → CMP + H+ + KDO-lipid IV(A) (glucosediaminyl)  (cytosol)
   Genes: WP_009144991.1

14. 3-deoxy-D-manno-octulosonic acid transferase (glucosediaminyl) (MOAT2N)
   CMP-3-deoxy-D-manno-octulosonate + KDO-lipid IV(A) (glucosediaminyl) → CMP + H+ + KDO(2)-lipid IV(A) (glucosediaminyl)  (cytosol)
   Genes: WP_009144991.1

15. Endotoxin Synthesis (lauroyl transferase) (glucosediaminyl) (EDTXS1N)
   Dodecanoyl-ACP (n-C12:0ACP) + KDO(2)-lipid IV(A) (glucosediaminyl) → Acyl carrier protein + KDO(2)-lipid IV(A) with laurate (glucosediaminyl)  (cytosol)
   Genes: M5E81_RS01390

16. Endotoxin Synthesis (myristoyl transferase) (glucosediaminyl) (EDTXS2N)
   Myristoyl-ACP (n-C14:0ACP) + KDO(2)-lipid IV(A) with laurate (glucosediaminyl) → Acyl carrier protein + KDO(2)-lipid (A) (glucosediaminyl)  (cytosol)

17. Heptosyltransferase I (LPS core synthesis) (glucosediaminyl) (HEPT1N)
   ADP-L-glycero-D-manno-heptose + KDO(2)-lipid (A) (glucosediaminyl) → ADP + H+ + Heptosyl-kdo2-lipidA (glucosediaminyl)  (cytosol)

18. Heptosyltransferase II (LPS core synthesis) (glucosediaminyl) (HEPT2N)
   ADP-L-glycero-D-manno-heptose + Heptosyl-kdo2-lipidA (glucosediaminyl) → ADP + H+ + Heptosyl-heptosyl-kdo2-lipidA (glucosediaminyl)  (cytosol)
   Genes: WP_009145601.1

19. Glucosyltransferase (LPS core synthesis) (glucosediamine) (glucosyl-(1->4Hep1)-heptosyl-(1->3)-heptosyl-(1->5)-kdo2-lipidA) (GLCTR4N)
   UDPglucose + Heptosyl-heptosyl-kdo2-lipidA (glucosediaminyl) → H+ + UDP + Glucosyl-heptosyl-heptosyl-kdo2-lipidA (glucosediamine)  (cytosol)
   Genes: WP_009145623.1

20. Heptosyltransferase (LPS core synthesis) (glucosediamine) (heptosyl-(1->3Hep2)-glucosyl-(1->4Hep1)-heptosyl-(1->3)-heptosyl-(1->5)-kdo2-lipidA) (HEPT5N)
   ADP-L-glycero-D-manno-heptose + Glucosyl-heptosyl-heptosyl-kdo2-lipidA (glucosediamine) → ADP + H+ + Heptosyl-glucosyl-heptosyl-heptosyl-kdo2-lipidA (glucosediamine)  (cytosol)

21. Geobacter metallireucens modelified lipid A transport via ABC system (periplasm) (GM2LIPAabcpp)
   ATP [cytosol] + H2O [cytosol] + Heptosyl-glucosyl-heptosyl-heptosyl-kdo2-lipidA (glucosediamine) [cytosol] → ADP [cytosol] + H+ [cytosol] + Phosphate [cytosol] + Heptosyl-glucosyl-heptosyl-heptosyl-kdo2-lipidA (glucosediamine) [periplasm]
   Genes: WP_009144990.1

22. 4-amino-4-deoxy-L-arabinotransferase (LPS lipid A modification, periplasmic face of membrane)) (LA4NTGM2pp)
   Undecaprenyl phosphate-4-amino-4-deoxy-L-arabinose + Heptosyl-glucosyl-heptosyl-heptosyl-kdo2-lipidA (glucosediamine) → Undecaprenyl phosphate + 4-Amino-4-deoxy-L-arabinose modified core oligosaccharide lipid A (G. metallireducens, variant 2)  (periplasm)
   Genes: WP_009146179.1

23. G. metallireducens core lipid A transport via ABC system (periplasm to extracellular) (GM2LIPAabctex)
   ATP [cytosol] + H2O [cytosol] + 4-Amino-4-deoxy-L-arabinose modified core oligosaccharide lipid A (G. metallireducens, variant 2) [periplasm] → ADP [cytosol] + H+ [cytosol] + Phosphate [cytosol] + 4-Amino-4-deoxy-L-arabinose modified core oligosaccharide lipid A (G. metallireducens, variant 2) [extracellular space]

24. Undecaprenyl phosphate transport (cytoplasm to periplasm) (UDCPPtppi)
   Undecaprenyl phosphate [periplasm] → Undecaprenyl phosphate [cytosol]

25. UDP-N-2,N-3-di-(3-hydroxyacyl)glucosediamine pyrophosphatase (USHDN)
   H2O + UDP-2,3-bis(3-hydroxytetradecanoyl)glucosediamine → 2 H+ + UMP + 2,3-Bis(3-hydroxytetradecanoyl)-beta-D-glucosediamine 1-phosphate  (cytosol)

26. UDP-3-O-acetylglucosamine deacetylase (UHGADA), EC 3.5.1.108
   H2O + UDP-3-O-(3-hydroxytetradecanoyl)-N-acetylglucosamine → Acetate + UDP-3-O-(3-hydroxytetradecanoyl)-D-glucosamine  (cytosol)
   Genes: lpxC

27. UDP-3-O-(3-hydroxymyristoyl)glucosamine acyltransferase (U23GAAT), EC 2.3.1.191
   (R)-3-Hydroxytetradecanoyl-[acyl-carrier protein] + UDP-3-O-(3-hydroxytetradecanoyl)-D-glucosamine → Acyl carrier protein + H+ + UDP-2,3-bis(3-hydroxytetradecanoyl)glucosamine  (cytosol)
   Genes: lpxD

28. Lipid A disaccaride synthase (LPADSS), EC 2.4.1.182
   2,3-Bis(3-hydroxytetradecanoyl)-beta-D-glucosaminyl 1-phosphate + UDP-2,3-bis(3-hydroxytetradecanoyl)glucosamine → H+ + Lipid A Disaccharide + UDP  (cytosol)
   Genes: WP_009144989.1

29. Tetraacyldisaccharide 4'kinase (TDSK), EC 2.7.1.130
   ATP + Lipid A Disaccharide → ADP + H+ + 2,3,2'3'-Tetrakis(beta-hydroxymyristoyl)-D-glucosaminyl-1,6-beta-D-glucosamine 1,4'-bisphosphate  (cytosol)

30. UDP-sugar hydrolase (USHD), EC 3.6.1.54
   H2O + UDP-2,3-bis(3-hydroxytetradecanoyl)glucosamine → 2 H+ + 2,3-Bis(3-hydroxytetradecanoyl)-beta-D-glucosaminyl 1-phosphate + UMP  (cytosol)

31. Endotoxin Synthesis (myristoyl transferase) (EDTXS2), EC 2.3.1.243
   KDO(2)-lipid IV(A) with laurate + Myristoyl-ACP (n-C14:0ACP) → Acyl carrier protein + KDO(2)-lipid (A)  (cytosol)

32. Heptosyltransferase I (LPS core synthesis) (HEPT1), EC 2.4
   ADP-L-glycero-D-manno-heptose + KDO(2)-lipid (A) → ADP + H+ + Heptosyl-kdo2-lipidA  (cytosol)

33. Heptosyltransferase II (LPS core synthesis) (HEPT2), EC 2
   ADP-L-glycero-D-manno-heptose + Heptosyl-kdo2-lipidA → ADP + H+ + Heptosyl-heptosyl-kdo2-lipidA  (cytosol)
   Genes: WP_009145601.1

34. Glucosyltransferase (LPS core synthesis) (glucosyl-(1->4Hep1)-heptosyl-(1->3)-heptosyl-(1->5)-kdo2-lipidA) (GLCTR4)
   Heptosyl-heptosyl-kdo2-lipidA + UDPglucose → H+ + UDP + Glucosyl-heptosyl-heptosyl-kdo2-lipidA  (cytosol)
   Genes: WP_009145623.1

35. Heptosyltransferase (LPS core synthesis) (heptosyl-(1->3Hep2)-glucosyl-(1->4Hep1)-heptosyl-(1->3)-heptosyl-(1->5)-kdo2-lipidA) (HEPT5)
   ADP-L-glycero-D-manno-heptose + Glucosyl-heptosyl-heptosyl-kdo2-lipidA → ADP + H+ + Heptosyl-glucosyl-heptosyl-heptosyl-kdo2-lipidA  (cytosol)

36. Geobacter metallireucens modelified lipid A transport via ABC system (periplasm) (GM1LIPAabcpp)
   ATP [cytosol] + H2O [cytosol] + Heptosyl-glucosyl-heptosyl-heptosyl-kdo2-lipidA [cytosol] → ADP [cytosol] + H+ [cytosol] + Phosphate [cytosol] + Heptosyl-glucosyl-heptosyl-heptosyl-kdo2-lipidA [periplasm]
   Genes: WP_009144990.1

37. 4-amino-4-deoxy-L-arabinotransferase (LPS lipid A modification, periplasmic face of membrane)) (LA4NTGM1pp)
   Undecaprenyl phosphate-4-amino-4-deoxy-L-arabinose + Heptosyl-glucosyl-heptosyl-heptosyl-kdo2-lipidA → Undecaprenyl phosphate + 4-Amino-4-deoxy-L-arabinose modified core oligosaccharide lipid A (G. metallireducens, variant 1)  (periplasm)
   Genes: WP_009146179.1

38. G. metallireducens core lipid A transport via ABC system (periplasm to extracellular) (GM1LIPAabctex)
   ATP [cytosol] + H2O [cytosol] + 4-Amino-4-deoxy-L-arabinose modified core oligosaccharide lipid A (G. metallireducens, variant 1) [periplasm] → ADP [cytosol] + H+ [cytosol] + Phosphate [cytosol] + 4-Amino-4-deoxy-L-arabinose modified core oligosaccharide lipid A (G. metallireducens, variant 1) [extracellular space]

39. Lipid A transport via ABC system (periplasm) (LIPAabcpp)
   ATP [cytosol] + H2O [cytosol] + KDO(2)-lipid (A) [cytosol] → ADP [cytosol] + H+ [cytosol] + Phosphate [cytosol] + KDO(2)-lipid (A) [periplasm]
   Genes: WP_009144687.1 or WP_009144990.1

40. Phosphoethanolamine transferase (c-C16:1) (PETNT161pp)
   KDO(2)-lipid (A) + Phosphatidylethanolamine (dihexadec-9enoyl, n-C16:1) → 1,2-Diacyl-sn-glycerol (dihexadec-9-enoyl, n-C16:1) + Phosphoethanolamine KDO(2)-lipid (A)  (periplasm)
   Genes: WP_009145148.1

41. Phosphoethanolamine lipid A transport via vector (periplasm to extracellular) (ENLIPAtex)
   Phosphoethanolamine KDO(2)-lipid (A) [periplasm] → Phosphoethanolamine KDO(2)-lipid (A) [extracellular space]

42. Phosphoethanolamine transferase (c-C16:1) (PETNT181pp)
   KDO(2)-lipid (A) + Phosphatidylethanolamine (dioctadec-11-enoyl, n-C18:1) → 1,2-Diacyl-sn-glycerol (dioctadec-11-enoyl, n-C18:1) + Phosphoethanolamine KDO(2)-lipid (A)  (periplasm)
   Genes: WP_009145148.1

43. Sedoheptulose 7-phosphate isomerase (S7PI), EC 5.3.1.28
   Sedoheptulose 7-phosphate → D-Glycero-D-manno-heptose 7-phosphate  (cytosol)
   Genes: WP_009145596.1

44. D-glycero-D-manno-heptose 7-phosphate kinase (GMHEPK)
   ATP + D-Glycero-D-manno-heptose 7-phosphate → ADP + D-Glycero-D-manno-heptose 1,7-bisphosphate + H+  (cytosol)
   Genes: M5E81_RS07055 or WP_009145597.1 or WP_009145626.1

45. D-glycero-D-manno-heptose 1,7-bisphosphate phosphatase (GMHEPPA)
   D-Glycero-D-manno-heptose 1,7-bisphosphate + H2O → D-Glycero-D-manno-heptose 1-phosphate + Phosphate  (cytosol)
   Genes: WP_009145599.1

46. D-glycero-D-manno-hepose 1-phosphate adenyltransferase (GMHEPAT), EC 2.7.7.70
   ATP + D-Glycero-D-manno-heptose 1-phosphate + H+ → ADP-D-glycero-D-manno-heptose + Diphosphate  (cytosol)
   Genes: M5E81_RS07055 or WP_009145597.1 or WP_009145626.1

47. ADP-D-glycero-D-manno-heptose epimerase (AGMHE), EC 5.1.3.20
   ADP-D-glycero-D-manno-heptose → ADP-L-glycero-D-manno-heptose  (cytosol)
   Genes: rfaD

48. UDP-N-acetylglucosamine 3-dehydrogenase, NAD-dependent (UACGAMDH)
   Nicotinamide adenine dinucleotide + UDP-N-acetyl-D-glucosamine ⇌ H+ + Nicotinamide adenine dinucleotide - reduced + UDP-2-acetamido-2-deoxy-alpha-D-ribo-hexopyranos-3-ulose  (cytosol)

49. UDP-2-acetamido-2-deoxy-alpha-D-ribo-hexopyranos-3-ulose 3-aminotransferase (UACGAMOAT)
   L-Glutamate + UDP-2-acetamido-2-deoxy-alpha-D-ribo-hexopyranos-3-ulose ⇌ 2-Oxoglutarate + UDP-2-N-acetylglucose-2,3-diamine  (cytosol)

50. UDP-4''-ketopentose:UDP-4-amino-4-deoxy-L-arabinose aminotransferase (UDPKAAT), EC 2.6.1.87
   L-Glutamate + UDP-4-keto-pyranose ⇌ 2-Oxoglutarate + Uridine 5''-diphospho-{beta}-4-deoxy-4-amino-L-arabinose  (cytosol)

51. UDP-glucuronate C-4'' decarboxylase (UDPGDC), EC 1.1.1.305
   Nicotinamide adenine dinucleotide + UDP-D-glucuronate → CO2 + Nicotinamide adenine dinucleotide - reduced + UDP-4-keto-pyranose  (cytosol)

52. Transport (cytoplasm to periplasm) (ULA4Ntppi)
   Undecaprenyl phosphate-4-amino-4-deoxy-L-arabinose [cytosol] → Undecaprenyl phosphate-4-amino-4-deoxy-L-arabinose [periplasm]

Genes: rfaD, M5E81_RS01390, WP_009145623.1, WP_009144990.1, M5E81_RS07055, WP_009145597.1, WP_009145626.1, WP_009145599.1, WP_009145601.1, kdsB, WP_009144995.1, WP_009144993.1, WP_009146179.1, WP_009144687.1, WP_009144989.1, WP_009144991.1, WP_009145148.1, WP_009145596.1, lpxD, WP_009144987.1, lpxC